A KEGG organism pathway
Organism: Serratia marcescens SM39 (Prokaryotes > Bacteria > Enterobacteria > Serratia) (part 4 of 10)
Projected from a reference pathway through KEGG orthologs, so not all of it need apply to this organism.

Reaction sequence 32
2. UDP-glucuronate <=> UDP-L-Ara4O. UDP-glucuronate + NAD+ <=> UDP-L-Ara4O + CO2 + NADH + H+ (R07658, EC 1.1.1.305). Catalysed by UDP-4-amino-4-deoxy-L-arabinose formyltransferase / UDP-glucuronic acid dehydrogenase (UDP-4-keto-hexauronic acid decarboxylating): arnA (SM39_1617).
3. UDP-L-Ara4O <=> UDP-L-Ara4N. UDP-L-Ara4O + L-Glutamate <=> UDP-L-Ara4N + 2-Oxoglutarate (R07659, EC 2.6.1.87). Catalysed by UDP-4-amino-4-deoxy-L-arabinose-oxoglutarate aminotransferase: arnB (SM39_1615).
4. UDP-L-Ara4N <=> UDP-L-Ara4FN. 10-Formyltetrahydrofolate + UDP-L-Ara4N <=> Tetrahydrofolate + UDP-L-Ara4FN (R07660, EC 2.1.2.13). Catalysed by UDP-4-amino-4-deoxy-L-arabinose formyltransferase / UDP-glucuronic acid dehydrogenase (UDP-4-keto-hexauronic acid decarboxylating): arnA.
5. UDP-L-Ara4FN <=> Undecaprenyl phosphate alpha-L-Ara4FN. UDP-L-Ara4FN + di-trans,poly-cis-Undecaprenyl phosphate <=> Undecaprenyl phosphate alpha-L-Ara4FN + UDP (R07661, EC 2.4.2.53). Catalysed by undecaprenyl-phosphate 4-deoxy-4-formamido-L-arabinose transferase: arnC (SM39_1616).
6. Undecaprenyl phosphate alpha-L-Ara4FN <=> Undecaprenyl phosphate alpha-L-Ara4N. Undecaprenyl phosphate alpha-L-Ara4FN + H2O <=> Undecaprenyl phosphate alpha-L-Ara4N + Formate (R07662, EC 3.5.1.-). Catalysed by undecaprenyl phosphate-alpha-L-ara4FN deformylase: arnD (SM39_1618).

Reaction sequence 33
1. Nicotinate <=> 6-Hydroxynicotinate. Nicotinate + H2O + 2 Ferricytochrome <=> 6-Hydroxynicotinate + 2 Ferrocytochrome + 2 H+ (R09473, EC 1.17.2.1). Catalysed by nicotinate dehydrogenase subunit A: SM39_1773, SM39_1933; nicotinate dehydrogenase subunit B: SM39_1774, SM39_1932.
2. 6-Hydroxynicotinate <=> 2,5-Dihydroxypyridine. 6-Hydroxynicotinate + NADH + Oxygen + H+ <=> 2,5-Dihydroxypyridine + NAD+ + CO2 + H2O (R08764, EC 1.14.13.114). Catalysed by 6-hydroxynicotinate 3-monooxygenase: SM39_1770.
3. 2,5-Dihydroxypyridine <=> N-Formylmaleamic acid. 2,5-Dihydroxypyridine + Oxygen <=> N-Formylmaleamic acid (R09125, EC 1.13.11.9). Catalysed by 2,5-dihydroxypyridine 5,6-dioxygenase: SM39_1771.
4. N-Formylmaleamic acid <=> Maleamate. N-Formylmaleamic acid + H2O <=> Maleamate + Formate (R09126, EC 3.5.1.106). Catalysed by N-formylmaleamate deformylase: SM39_1769.
5. Maleamate <=> Maleic acid. Maleic acid + Ammonia <=> Maleamate + H2O (R03540, EC 3.5.1.107). Catalysed by maleamate amidohydrolase: SM39_1767.
6. Maleic acid <=> Fumarate (R01087, EC 5.2.1.1). Catalysed by maleate isomerase: maiA (SM39_1768).

Reaction sequence 34
1. UDP <=> dUDP. Reaction R02018 (nrdA, nrdE, nrdB, nrdF), as in step 7 of reaction sequence 19.
2. dUDP <=> dUTP. Reaction R02331 (ndk), as in step 8 of reaction sequence 19.
3. dUTP <=> dUMP. dUTP + H2O <=> dUMP + Diphosphate (R02100, EC 3.6.1.23). Catalysed by dUTP diphosphatase: dut (SM39_4537).
4. dUMP <=> dTMP. dUMP + 5,10-Methylenetetrahydrofolate <=> Dihydrofolate + dTMP (R02101, EC 2.1.1.45). Catalysed by thymidylate synthase: thyA (SM39_3424).
5. dTMP <=> dTDP. ATP + dTMP <=> ADP + dTDP (R02094, EC 2.7.4.9). Catalysed by dTMP kinase: tmk (SM39_1381).
6. dTDP <=> dTTP. ATP + dTDP <=> ADP + dTTP (R02093, EC 2.7.4.6). Catalysed by nucleoside-diphosphate kinase: ndk.

Reaction sequence 35
1. L-Glutamate <=> N-Acetyl-L-glutamate. Acetyl-CoA + L-Glutamate <=> CoA + N-Acetyl-L-glutamate (R00259, EC 2.3.1.1). Catalysed by amino-acid N-acetyltransferase: argA (SM39_3415).
2. N-Acetyl-L-glutamate <=> N-Acetyl-L-glutamate 5-phosphate. ATP + N-Acetyl-L-glutamate <=> ADP + N-Acetyl-L-glutamate 5-phosphate (R02649, EC 2.7.2.8). Catalysed by acetylglutamate kinase: argB (SM39_4643).
3. N-Acetyl-L-glutamate 5-phosphate <=> N-Acetyl-L-glutamate 5-semialdehyde. N-Acetyl-L-glutamate 5-semialdehyde + Orthophosphate + NADP+ <=> N-Acetyl-L-glutamate 5-phosphate + NADPH + H+ (R03443, EC 1.2.1.38). Catalysed by N-acetyl-gamma-glutamyl-phosphate reductase: argC (SM39_4642).
4. N-Acetyl-L-glutamate 5-semialdehyde <=> N-Acetylornithine. N-Acetylornithine + 2-Oxoglutarate <=> N-Acetyl-L-glutamate 5-semialdehyde + L-Glutamate (R02283, EC 2.6.1.11). Catalysed by acetylornithine/N-succinyldiaminopimelate aminotransferase: argD.
5. N-Acetylornithine <=> L-Ornithine. N-Acetylornithine + H2O <=> Acetate + L-Ornithine (R00669, EC 3.5.1.16). Catalysed by acetylornithine deacetylase: argE (SM39_4641).

Reaction sequence 36
1. IMP <=> Xanthosine 5'-phosphate. IMP + NAD+ + H2O <=> Xanthosine 5'-phosphate + NADH + H+ (R01130, EC 1.1.1.205). Catalysed by IMP dehydrogenase: guaB (SM39_3201).
2. Xanthosine 5'-phosphate <=> GMP. ATP + Xanthosine 5'-phosphate + Ammonia <=> AMP + Diphosphate + GMP (R01230, EC 6.3.5.2). Catalysed by GMP synthase (glutamine-hydrolysing): SM39_1998, guaA (SM39_3200), SM39_3770. Alternatively: ATP + Xanthosine 5'-phosphate + L-Glutamine + H2O <=> AMP + Diphosphate + GMP + L-Glutamate (R01231, EC 6.3.5.2). Catalysed by GMP synthase (glutamine-hydrolysing): SM39_1998, guaA, SM39_3770.
3. GMP <=> GDP. ATP + GMP <=> ADP + GDP (R00332, EC 2.7.4.8). Catalysed by guanylate kinase: gmk (SM39_4527).
4. GDP <=> GTP. ATP + GDP <=> ADP + GTP (R00330, EC 2.7.4.6). Catalysed by nucleoside-diphosphate kinase: ndk.

Reaction sequence 37
1. UMP <=> UDP. ATP + UMP <=> ADP + UDP (R00158, EC 2.7.4.22). Catalysed by uridylate kinase: pyrH (SM39_3386).
2. UDP <=> UTP. ATP + UDP <=> ADP + UTP (R00156, EC 2.7.4.6). Catalysed by nucleoside-diphosphate kinase: ndk.
3. UTP <=> CTP. ATP + UTP + Ammonia <=> ADP + Orthophosphate + CTP (R00571, EC 6.3.4.2). Catalysed by CTP synthase: pyrG (SM39_0109). Alternatively: ATP + UTP + L-Glutamine + H2O <=> ADP + Orthophosphate + CTP + L-Glutamate (R00573, EC 6.3.4.2). Catalysed by CTP synthase: pyrG.
4. CTP <=> CDP. ATP + CDP <=> ADP + CTP (R00570, EC 2.7.4.6). Catalysed by nucleoside-diphosphate kinase: ndk.

Reaction sequence 38
1. Putrescine <=> gamma-L-Glutamylputrescine. ATP + L-Glutamate + Putrescine <=> ADP + Orthophosphate + gamma-L-Glutamylputrescine (R07414, EC 6.3.1.11). Catalysed by gamma-glutamylputrescine synthase: puuA (SM39_1531), SM39_2780, SM39_4908.
2. gamma-L-Glutamylputrescine <=> gamma-Glutamyl-gamma-aminobutyraldehyde. gamma-L-Glutamylputrescine + H2O + Oxygen <=> gamma-Glutamyl-gamma-aminobutyraldehyde + Ammonia + Hydrogen peroxide (R07415, EC 1.4.3.-). Catalysed by gamma-glutamylputrescine oxidase: puuB (SM39_1527), tynA (SM39_4944).
3. gamma-Glutamyl-gamma-aminobutyraldehyde <=> 4-(L-gamma-Glutamylamino)butanoate. gamma-Glutamyl-gamma-aminobutyraldehyde + NAD+ + H2O <=> 4-(L-gamma-Glutamylamino)butanoate + NADH + H+ (R07417, EC 1.2.1.99). Catalysed by 4-(gamma-glutamylamino)butanal dehydrogenase: puuC (SM39_1528), SM39_1949. Alternatively: gamma-Glutamyl-gamma-aminobutyraldehyde + NADP+ + H2O <=> 4-(L-gamma-Glutamylamino)butanoate + NADPH + H+ (R07418, EC 1.2.1.99). Catalysed by 4-(gamma-glutamylamino)butanal dehydrogenase: puuC, SM39_1949.
4. 4-(L-gamma-Glutamylamino)butanoate <=> 4-Aminobutanoate. 4-(L-gamma-Glutamylamino)butanoate + H2O <=> 4-Aminobutanoate + L-Glutamate (R07419, EC 3.5.1.94). Catalysed by gamma-glutamyl-gamma-aminobutyrate hydrolase: puuD (SM39_1530).

Reaction sequence 39
1. D-Glucuronate <=> D-Fructuronate (R01482, EC 5.3.1.12). Catalysed by glucuronate isomerase: uxaC (SM39_3774).
2. D-Fructuronate <=> D-Mannonate. D-Mannonate + NAD+ <=> D-Fructuronate + NADH + H+ (R02454, EC 1.1.1.57). Catalysed by fructuronate reductase: uxuB (SM39_2806).
3. D-Mannonate <=> 2-Dehydro-3-deoxy-D-gluconate. D-Mannonate <=> 2-Dehydro-3-deoxy-D-gluconate + H2O (R05606, EC 4.2.1.8). Catalysed by mannonate dehydratase: uxuA (SM39_2804).
4. 2-Dehydro-3-deoxy-D-gluconate <=> 2-Dehydro-3-deoxy-6-phospho-D-gluconate. ATP + 2-Dehydro-3-deoxy-D-gluconate <=> ADP + 2-Dehydro-3-deoxy-6-phospho-D-gluconate (R01541, EC 2.7.1.45). Catalysed by 2-dehydro-3-deoxygluconokinase: kdgK (SM39_4190), SM39_4426.
5. 2-Dehydro-3-deoxy-6-phospho-D-gluconate <=> Pyruvate + D-Glyceraldehyde 3-phosphate. 2-Dehydro-3-deoxy-6-phospho-D-gluconate <=> D-Glyceraldehyde 3-phosphate + Pyruvate (R05605, EC 4.1.2.14). Catalysed by 2-dehydro-3-deoxyphosphogluconate aldolase / (4S)-4-hydroxy-2-oxoglutarate aldolase: eda (SM39_2239), SM39_3950.

Reaction sequence 40
1. Sedoheptulose 7-phosphate <=> D-glycero-beta-D-manno-Heptose 7-phosphate (R05645, EC 5.3.1.28). Catalysed by D-sedoheptulose 7-phosphate isomerase: lpcA (SM39_0254).
2. D-glycero-beta-D-manno-Heptose 7-phosphate <=> D-glycero-beta-D-manno-Heptose 1,7-bisphosphate. ATP + D-glycero-beta-D-manno-Heptose 7-phosphate <=> ADP + D-glycero-beta-D-manno-Heptose 1,7-bisphosphate (R05646, EC 2.7.1.167). Catalysed by D-beta-D-heptose 7-phosphate kinase / D-beta-D-heptose 1-phosphate adenosyltransferase: rfaE (SM39_3717).
3. D-glycero-beta-D-manno-Heptose 1,7-bisphosphate <=> D-glycero-beta-D-manno-Heptose 1-phosphate. D-glycero-beta-D-manno-Heptose 1,7-bisphosphate + H2O <=> D-glycero-beta-D-manno-Heptose 1-phosphate + Orthophosphate (R05647, EC 3.1.3.82). Catalysed by D-glycero-D-manno-heptose 1,7-bisphosphate phosphatase: gmhB (SM39_3351).
4. D-glycero-beta-D-manno-Heptose 1-phosphate <=> ADP-D-glycero-beta-D-manno-heptose. ATP + D-glycero-beta-D-manno-Heptose 1-phosphate <=> Diphosphate + ADP-D-glycero-beta-D-manno-heptose (R05644, EC 2.7.7.70). Catalysed by D-beta-D-heptose 7-phosphate kinase / D-beta-D-heptose 1-phosphate adenosyltransferase: rfaE.
5. ADP-D-glycero-beta-D-manno-heptose <=> ADP-L-glycero-beta-D-manno-heptose (R05176, EC 5.1.3.20). Catalysed by ADP-L-glycero-D-manno-heptose 6-epimerase: waaD (SM39_4557).

Reaction sequence 41
1. L-Histidine <=> Urocanate. L-Histidine <=> Urocanate + Ammonia (R01168, EC 4.3.1.3). Catalysed by histidine ammonia-lyase: hutH (SM39_0115).
2. Urocanate <=> 4-Imidazolone-5-propanoate. 4-Imidazolone-5-propanoate <=> Urocanate + H2O (R02914, EC 4.2.1.49). Catalysed by urocanate hydratase: hutU (SM39_0116).
3. 4-Imidazolone-5-propanoate <=> N-Formimino-L-glutamate. 4-Imidazolone-5-propanoate + H2O <=> N-Formimino-L-glutamate (R02288, EC 3.5.2.7). Catalysed by imidazolonepropionase: hutI (SM39_1543).
4. N-Formimino-L-glutamate <=> N-Formyl-L-glutamate. N-Formimino-L-glutamate + H2O <=> N-Formyl-L-glutamate + Ammonia (R02286, EC 3.5.3.13). Catalysed by formimidoylglutamate deiminase: SM39_1545.
5. N-Formyl-L-glutamate <=> L-Glutamate. N-Formyl-L-glutamate + H2O <=> Formate + L-Glutamate (R00525, EC 3.5.1.68). Catalysed by N-formylglutamate deformylase: hutG (SM39_1542).

Reaction sequence 42
1. L-Valine <=> 3-Methyl-2-oxobutanoic acid. Reaction R01214 (ilvE), as in step 5 of reaction sequence 7.
2. 3-Methyl-2-oxobutanoic acid <=> 2-Dehydropantoate. 5,10-Methylenetetrahydrofolate + 3-Methyl-2-oxobutanoic acid + H2O <=> Tetrahydrofolate + 2-Dehydropantoate (R01226, EC 2.1.2.11). Catalysed by 3-methyl-2-oxobutanoate hydroxymethyltransferase: panB (SM39_3589).
3. 2-Dehydropantoate <=> (R)-Pantoate. (R)-Pantoate + NADP+ <=> 2-Dehydropantoate + NADPH + H+ (R02472, EC 1.1.1.169). Catalysed by 2-dehydropantoate 2-reductase: panE (SM39_0389).
4. New starting compound: L-Aspartate <=> beta-Alanine. L-Aspartate <=> beta-Alanine + CO2 (R00489, EC 4.1.1.11). Catalysed by aspartate 1-decarboxylase: panD (SM39_3591).
5. (R)-Pantoate + beta-Alanine <=> Pantothenate. ATP + (R)-Pantoate + beta-Alanine <=> AMP + Diphosphate + Pantothenate (R02473, EC 6.3.2.1). Catalysed by pantoate--beta-alanine ligase: panC (SM39_3590).

Reaction sequence 43
1. Pantothenate <=> D-4'-Phosphopantothenate. ATP + Pantothenate <=> ADP + D-4'-Phosphopantothenate (R03018, EC 2.7.1.33). Catalysed by type I pantothenate kinase: coaA (SM39_4239).
2. D-4'-Phosphopantothenate <=> (R)-4'-Phosphopantothenoyl-L-cysteine. CTP + D-4'-Phosphopantothenate + L-Cysteine <=> CMP + Diphosphate + (R)-4'-Phosphopantothenoyl-L-cysteine (R04231, EC 6.3.2.5). Catalysed by phosphopantothenoylcysteine decarboxylase / phosphopantothenate---cysteine ligase: dfp (SM39_4538).
3. (R)-4'-Phosphopantothenoyl-L-cysteine <=> Pantetheine 4'-phosphate. (R)-4'-Phosphopantothenoyl-L-cysteine <=> Pantetheine 4'-phosphate + CO2 (R03269, EC 4.1.1.36). Catalysed by phosphopantothenoylcysteine decarboxylase / phosphopantothenate---cysteine ligase: dfp.
4. Pantetheine 4'-phosphate <=> Dephospho-CoA. ATP + Pantetheine 4'-phosphate <=> Diphosphate + Dephospho-CoA (R03035, EC 2.7.7.3). Catalysed by pantetheine-phosphate adenylyltransferase: coaD (SM39_4543).
5. Dephospho-CoA <=> CoA. ATP + Dephospho-CoA <=> ADP + CoA (R00130, EC 2.7.1.24). Catalysed by dephospho-CoA kinase: coaE (SM39_0088).

Reaction sequence 44
1. Pimeloyl-[acyl-carrier protein] <=> 8-Amino-7-oxononanoate. Pimeloyl-[acyl-carrier protein] + L-Alanine <=> 8-Amino-7-oxononanoate + Acyl-carrier protein + CO2 (R10124, EC 2.3.1.47). Catalysed by 8-amino-7-oxononanoate synthase: bioF (SM39_0730), SM39_2743.
2. New starting compound: Pimeloyl-CoA <=> 8-Amino-7-oxononanoate. Pimeloyl-CoA + L-Alanine <=> 8-Amino-7-oxononanoate + CoA + CO2 (R03210, EC 2.3.1.47). Catalysed by 8-amino-7-oxononanoate synthase: bioF, SM39_2743.
3. 8-Amino-7-oxononanoate <=> 7,8-Diaminononanoate. S-Adenosyl-L-methionine + 8-Amino-7-oxononanoate <=> S-Adenosyl-4-methylthio-2-oxobutanoate + 7,8-Diaminononanoate (R03231, EC 2.6.1.62). Catalysed by adenosylmethionine---8-amino-7-oxononanoate aminotransferase: bioA (SM39_0728).
4. 7,8-Diaminononanoate <=> Dethiobiotin. ATP + 7,8-Diaminononanoate + CO2 <=> ADP + Orthophosphate + Dethiobiotin (R03182, EC 6.3.3.3). Catalysed by dethiobiotin synthetase: bioD (SM39_0732), SM39_1737.
5. Dethiobiotin <=> Biotin. Dethiobiotin + Sulfur donor + 2 S-Adenosyl-L-methionine + 2 e- + 2 H+ <=> Biotin + 2 L-Methionine + 2 5'-Deoxyadenosine (R01078, EC 2.8.1.6). Catalysed by biotin synthase: bioB (SM39_0729).

Reaction sequence 45
1. Ascorbate <=> L-Ascorbate 6-phosphate. Protein N(pi)-phospho-L-histidine + Ascorbate <=> Protein histidine + L-Ascorbate 6-phosphate (R07671, EC 2.7.1.194). Catalysed by ascorbate PTS system EIIA or EIIAB component: SM39_2918, ulaC (SM39_4091); ascorbate PTS system EIIB component: SM39_2917, ulaB (SM39_4092); ascorbate PTS system EIIC component: SM39_2916, ulaA (SM39_4093).
2. L-Ascorbate 6-phosphate <=> 3-Dehydro-L-gulonate 6-phosphate. L-Ascorbate 6-phosphate + H2O <=> 3-Dehydro-L-gulonate 6-phosphate (R07677, EC 3.1.1.-). Catalysed by L-ascorbate 6-phosphate lactonase: ulaG (SM39_4094).
3. 3-Dehydro-L-gulonate 6-phosphate <=> L-Xylulose 5-phosphate. 3-Dehydro-L-gulonate 6-phosphate + H+ <=> L-Xylulose 5-phosphate + CO2 (R07125, EC 4.1.1.85). Catalysed by 3-dehydro-L-gulonate-6-phosphate decarboxylase: ulaD (SM39_4090).
4. L-Xylulose 5-phosphate <=> L-Ribulose 5-phosphate. L-Ribulose 5-phosphate <=> L-Xylulose 5-phosphate (R03244, EC 5.1.3.22). Catalysed by L-ribulose-5-phosphate 3-epimerase: sgbU (SM39_2759), ulaE (SM39_4089).
5. L-Ribulose 5-phosphate <=> D-Xylulose 5-phosphate (R05850, EC 5.1.3.4). Catalysed by L-ribulose-5-phosphate 4-epimerase: sgbE (SM39_2758), ulaF (SM39_4088).

Reaction sequence 46
1. L-Arginine <=> N2-Succinyl-L-arginine. Succinyl-CoA + L-Arginine <=> CoA + N2-Succinyl-L-arginine (R00832, EC 2.3.1.109). Catalysed by arginine N-succinyltransferase: astA (SM39_2325).
2. N2-Succinyl-L-arginine <=> N2-Succinyl-L-ornithine. N2-Succinyl-L-arginine + 2 H2O <=> N2-Succinyl-L-ornithine + CO2 + 2 Ammonia (R04189, EC 3.5.3.23). Catalysed by succinylarginine dihydrolase: astB (SM39_2323).
3. N2-Succinyl-L-ornithine <=> N-Succinyl-L-glutamate 5-semialdehyde. N2-Succinyl-L-ornithine + 2-Oxoglutarate <=> N-Succinyl-L-glutamate 5-semialdehyde + L-Glutamate (R04217, EC 2.6.1.81). Catalysed by succinylornithine aminotransferase: astC (SM39_2326).
4. N-Succinyl-L-glutamate 5-semialdehyde <=> N-Succinyl-L-glutamate. N-Succinyl-L-glutamate 5-semialdehyde + NAD+ + H2O <=> N-Succinyl-L-glutamate + NADH + H+ (R05049, EC 1.2.1.71). Catalysed by succinylglutamic semialdehyde dehydrogenase: astD (SM39_2324).
5. N-Succinyl-L-glutamate <=> L-Glutamate. N-Succinyl-L-glutamate + H2O <=> L-Glutamate + Succinate (R00411, EC 3.5.1.96). Catalysed by succinylglutamate desuccinylase: astE (SM39_2322).

Reaction sequence 47
1. GTP <=> (8S)-3',8-Cyclo-7,8-dihydroguanosine 5'-triphosphate. GTP + S-Adenosyl-L-methionine + Reduced acceptor <=> (8S)-3',8-Cyclo-7,8-dihydroguanosine 5'-triphosphate + 5'-Deoxyadenosine + L-Methionine + Acceptor (R09394, EC 4.1.99.22). Catalysed by GTP 3',8-cyclase: moaA (SM39_0740).
2. (8S)-3',8-Cyclo-7,8-dihydroguanosine 5'-triphosphate <=> Precursor Z. (8S)-3',8-Cyclo-7,8-dihydroguanosine 5'-triphosphate + H2O <=> Precursor Z + Diphosphate (R11372, EC 4.6.1.17). Catalysed by cyclic pyranopterin monophosphate synthase: moaC (SM39_0742).
3. Precursor Z <=> Molybdopterin. Precursor Z + 2 Thiocarboxy-[sulfur-carrier protein] <=> Molybdopterin + 2 Sulfur-carrier protein (R09395, EC 2.8.1.12). Catalysed by molybdopterin synthase catalytic subunit: moaE (SM39_0744).
4. Molybdopterin <=> Adenylated molybdopterin. ATP + Molybdopterin <=> Diphosphate + Adenylated molybdopterin (R09726, EC 2.7.7.75). Catalysed by molybdopterin adenylyltransferase: moaB (SM39_0741); molybdopterin adenylyltransferase: mog (SM39_0008).
5. Adenylated molybdopterin <=> Molybdoenzyme molybdenum cofactor. Adenylated molybdopterin + Molybdate <=> Molybdoenzyme molybdenum cofactor + AMP + H2O (R09735, EC 2.10.1.1). Catalysed by molybdopterin molybdotransferase: moeA (SM39_0981).

Reaction sequence 48
1. IMP <=> N6-(1,2-Dicarboxyethyl)-AMP. GTP + IMP + L-Aspartate <=> GDP + Orthophosphate + N6-(1,2-Dicarboxyethyl)-AMP (R01135, EC 6.3.4.4). Catalysed by adenylosuccinate synthase: purA (SM39_4715).
2. N6-(1,2-Dicarboxyethyl)-AMP <=> AMP. N6-(1,2-Dicarboxyethyl)-AMP <=> Fumarate + AMP (R01083, EC 4.3.2.2). Catalysed by adenylosuccinate lyase: purB.
3. AMP <=> ADP. ATP + AMP <=> 2 ADP (R00127, EC 2.7.4.3). Catalysed by adenylate kinase: adk (SM39_0460).
4. ADP <=> ATP. ATP + NDP <=> ADP + Nucleoside triphosphate (R00331, EC 2.7.4.6). Catalysed by nucleoside-diphosphate kinase: ndk.

Reaction sequence 49
1. L-Arginine <=> Agmatine. L-Arginine <=> Agmatine + CO2 (R00566, EC 4.1.1.19). Catalysed by arginine decarboxylase: speA (SM39_3566).
2. Agmatine <=> Putrescine. Agmatine + H2O <=> Putrescine + Urea (R01157, EC 3.5.3.11). Catalysed by agmatinase: speB (SM39_3565).
3. New starting compound: S-Adenosyl-L-methionine <=> S-Adenosylmethioninamine. Reaction R00178 (speD), as in step 2 of reaction sequence 8.
4. S-Adenosylmethioninamine + Putrescine <=> Spermidine. Reaction R01920 (speE), as in step 3 of reaction sequence 8.

Reaction sequence 50
1. D-Ribulose 5-phosphate <=> D-Arabinose 5-phosphate. D-Arabinose 5-phosphate <=> D-Ribulose 5-phosphate (R01530, EC 5.3.1.13). Catalysed by arabinose-5-phosphate isomerase: kdsD (SM39_3820).
2. D-Arabinose 5-phosphate <=> 3-Deoxy-D-manno-octulosonate 8-phosphate. 3-Deoxy-D-manno-octulosonate 8-phosphate + Orthophosphate <=> Phosphoenolpyruvate + D-Arabinose 5-phosphate + H2O (R03254, EC 2.5.1.55). Catalysed by 2-dehydro-3-deoxyphosphooctonate aldolase (KDO 8-P synthase): kdsA (SM39_1471).
3. 3-Deoxy-D-manno-octulosonate 8-phosphate <=> 3-Deoxy-D-manno-octulosonate. 3-Deoxy-D-manno-octulosonate 8-phosphate + H2O <=> 3-Deoxy-D-manno-octulosonate + Orthophosphate (R03350, EC 3.1.3.45). Catalysed by 3-deoxy-D-manno-octulosonate 8-phosphate phosphatase (KDO 8-P phosphatase): kdsC (SM39_3821).
4. 3-Deoxy-D-manno-octulosonate <=> CMP-3-deoxy-D-manno-octulosonate. CTP + 3-Deoxy-D-manno-octulosonate <=> Diphosphate + CMP-3-deoxy-D-manno-octulosonate (R03351, EC 2.7.7.38). Catalysed by 3-deoxy-manno-octulosonate cytidylyltransferase (CMP-KDO synthetase): kdsB (SM39_1173).

Reaction sequence 51
1. Sulfate <=> Adenylyl sulfate. ATP + Sulfate <=> Diphosphate + Adenylyl sulfate (R00529, EC 2.7.7.4). Catalysed by sulfate adenylyltransferase subunit 1: cysN (SM39_0130); sulfate adenylyltransferase subunit 2: cysD (SM39_0129).
2. Adenylyl sulfate <=> 3'-Phosphoadenylyl sulfate. ATP + Adenylyl sulfate <=> ADP + 3'-Phosphoadenylyl sulfate (R00509, EC 2.7.1.25). Catalysed by adenylylsulfate kinase: cysC (SM39_0131).
3. 3'-Phosphoadenylyl sulfate <=> Sulfite. Thioredoxin + 3'-Phosphoadenylyl sulfate <=> Thioredoxin disulfide + Sulfite + Adenosine 3',5'-bisphosphate (R02021, EC 1.8.4.8). Catalysed by phosphoadenosine phosphosulfate reductase: cysH (SM39_0124).
4. Sulfite <=> Hydrogen sulfide. Hydrogen sulfide + 3 NADP+ + 3 H2O <=> Sulfite + 3 NADPH + 3 H+ (R00858, EC 1.8.1.2). Catalysed by sulfite reductase (NADPH) flavoprotein alpha-component: cysJ (SM39_0122), SM39_0791; sulfite reductase (NADPH) hemoprotein beta-component: cysI (SM39_0123).

Reaction sequence 52
1. Glycine + Lipoylprotein <=> [Protein]-S8-aminomethyldihydrolipoyllysine + CO2 (R03425, EC 1.4.4.2). Catalysed by glycine cleavage system P protein (glycine dehydrogenase): gcvP (SM39_3511).
2. [Protein]-S8-aminomethyldihydrolipoyllysine + Tetrahydrofolate <=> Dihydrolipoylprotein + 5,10-Methylenetetrahydrofolate + Ammonia (R04125, EC 2.1.2.10). Catalysed by glycine cleavage system T protein (aminomethyltransferase): gcvT (SM39_3513).
3. Dihydrolipoylprotein <=> Lipoylprotein. Dihydrolipoylprotein + NAD+ <=> Lipoylprotein + NADH + H+ (R03815, EC 1.8.1.4). Catalysed by dihydrolipoyl dehydrogenase: lpdA, SM39_4647.
4. From the substrate of step 2: Glycine + Tetrahydrofolate <=> Ammonia + 5,10-Methylenetetrahydrofolate. Glycine + Tetrahydrofolate + NAD+ <=> 5,10-Methylenetetrahydrofolate + Ammonia + CO2 + NADH + H+ (R01221, EC 1.4.1.27). Catalysed by glycine cleavage system P protein (glycine dehydrogenase): gcvP; dihydrolipoyl dehydrogenase: lpdA, SM39_4647; glycine cleavage system T protein (aminomethyltransferase): gcvT; glycine cleavage system H protein: gcvH (SM39_3512).

Reaction sequence 53
1. D-Galactose <=> alpha-D-Galactose (R10619, EC 5.1.3.3). Catalysed by aldose 1-epimerase: galM (SM39_0708).
2. alpha-D-Galactose <=> alpha-D-Galactose 1-phosphate. ATP + alpha-D-Galactose <=> ADP + alpha-D-Galactose 1-phosphate (R01092, EC 2.7.1.6). Catalysed by galactokinase: galK (SM39_0709).
3. alpha-D-Galactose 1-phosphate + UDP-glucose <=> UDP-alpha-D-galactose + D-Glucose 1-phosphate. UDP-glucose + alpha-D-Galactose 1-phosphate <=> D-Glucose 1-phosphate + UDP-alpha-D-galactose (R00955, EC 2.7.7.12). Catalysed by UDPglucose--hexose-1-phosphate uridylyltransferase: galT (SM39_0710).
4. UDP-alpha-D-galactose <=> UDP-glucose. UDP-glucose <=> UDP-alpha-D-galactose (R00291, EC 5.1.3.2). Catalysed by UDP-glucose 4-epimerase: galE (SM39_1037), SM39_4552.

Reaction sequence 54
1. 3-Methyl-2-oxobutanoic acid + Acetyl-CoA <=> alpha-Isopropylmalate. alpha-Isopropylmalate + CoA <=> Acetyl-CoA + 3-Methyl-2-oxobutanoic acid + H2O (R01213, EC 2.3.3.13). Catalysed by 2-isopropylmalate synthase: leuA (SM39_0059), SM39_1344.
2. alpha-Isopropylmalate => (2R,3S)-3-Isopropylmalate. alpha-Isopropylmalate <=> 2-Isopropylmaleate + H2O (R03968, EC 4.2.1.33). Catalysed by 3-isopropylmalate/(R)-2-methylmalate dehydratase large subunit: leuC (SM39_0057); 3-isopropylmalate/(R)-2-methylmalate dehydratase small subunit: leuD (SM39_0056). Then: (2R,3S)-3-Isopropylmalate <=> 2-Isopropylmaleate + H2O (R04001, EC 4.2.1.33). Catalysed by 3-isopropylmalate/(R)-2-methylmalate dehydratase large subunit: leuC; 3-isopropylmalate/(R)-2-methylmalate dehydratase small subunit: leuD.
3. (2R,3S)-3-Isopropylmalate <=> 4-Methyl-2-oxopentanoate. (2R,3S)-3-Isopropylmalate + NAD+ <=> (2S)-2-Isopropyl-3-oxosuccinate + NADH + H+ (R04426, EC 1.1.1.85). Catalysed by 3-isopropylmalate dehydrogenase: leuB (SM39_0058). Then: 4-Methyl-2-oxopentanoate + CO2 <=> (2S)-2-Isopropyl-3-oxosuccinate (R01652). Non-enzymatic.

Reaction sequence 55 (genes listed for only part of it)
1. Acetyl-CoA <=> Malonyl-CoA. ATP + Acetyl-CoA + HCO3- <=> ADP + Orthophosphate + Malonyl-CoA (R00742, EC 6.4.1.2). Catalysed by acetyl-CoA carboxylase, biotin carboxylase subunit: accC (SM39_3874); acetyl-CoA carboxylase carboxyl transferase subunit alpha: accA (SM39_3372); acetyl-CoA carboxylase carboxyl transferase subunit beta: accD (SM39_2935); acetyl-CoA carboxylase biotin carboxyl carrier protein: accB (SM39_3873).
2. Malonyl-CoA <=> Malonyl-[acyl-carrier protein]. Malonyl-CoA + Acyl-carrier protein <=> CoA + Malonyl-[acyl-carrier protein] (R01626, EC 2.3.1.39). Catalysed by [acyl-carrier-protein] S-malonyltransferase: fabD (SM39_1375).
3. From the substrate of step 1: Acetyl-CoA <=> Acetyl-[acyl-carrier protein]. Reaction R01624. No gene is listed for this step.
4. Acetyl-[acyl-carrier protein] + Malonyl-[acyl-carrier protein] <=> Acetoacetyl-[acp]. Reaction R04355 (fabB, SM39_1203, fabF), as in step 1 of reaction sequence 1.
Alternative to steps 3-4: Acetyl-CoA + Malonyl-[acyl-carrier protein] <=> Acetoacetyl-[acp]. Acetyl-CoA + Malonyl-[acyl-carrier protein] <=> Acetoacetyl-[acp] + CoA + CO2 (R10707, EC 2.3.1.180). Catalysed by 3-oxoacyl-[acyl-carrier-protein] synthase III: fabH (SM39_1374), SM39_2342.

Reaction sequence 56
1. Pyruvate + Thiamin diphosphate => 2-(alpha-Hydroxyethyl)thiamine diphosphate. Pyruvate + Thiamin diphosphate <=> 2-(alpha-Hydroxyethyl)thiamine diphosphate + CO2 (R00014, EC 1.2.4.1, 2.2.1.6). Catalysed by pyruvate dehydrogenase E1 component: aceE (SM39_3606); acetolactate synthase I/II/III large subunit: ilvB, ilvI, budB, SM39_3548, ilvG; acetolactate synthase I/III small subunit: ilvN, ilvH; acetolactate synthase II small subunit: ilvM.
2. 2-(alpha-Hydroxyethyl)thiamine diphosphate + Enzyme N6-(lipoyl)lysine <=> [Dihydrolipoyllysine-residue acetyltransferase] S-acetyldihydrolipoyllysine + Thiamin diphosphate (R03270, EC 1.2.4.1). Catalysed by pyruvate dehydrogenase E1 component: aceE.
3. [Dihydrolipoyllysine-residue acetyltransferase] S-acetyldihydrolipoyllysine => Acetyl-CoA + Enzyme N6-(dihydrolipoyl)lysine. Acetyl-CoA + Enzyme N6-(dihydrolipoyl)lysine <=> CoA + [Dihydrolipoyllysine-residue acetyltransferase] S-acetyldihydrolipoyllysine (R02569, EC 2.3.1.12). Catalysed by pyruvate dehydrogenase E2 component (dihydrolipoyllysine-residue acetyltransferase): aceF (SM39_3605).
Alternative to steps 1-3: Pyruvate <=> Acetyl-CoA. Pyruvate + CoA + NAD+ <=> Acetyl-CoA + CO2 + NADH + H+ (R00209, EC 1.2.1.104). Catalysed by pyruvate dehydrogenase E1 component: aceE; dihydrolipoyl dehydrogenase: lpdA, SM39_4647; pyruvate dehydrogenase E2 component (dihydrolipoyllysine-residue acetyltransferase): aceF. Alternatively: 2 Reduced ferredoxin + Acetyl-CoA + CO2 + 2 H+ <=> 2 Oxidized ferredoxin + Pyruvate + CoA (R01196, EC 1.2.7.1). Catalysed by pyruvate-ferredoxin/flavodoxin oxidoreductase: SM39_2036. Alternatively: Pyruvate + CoA + Oxidized flavodoxin <=> Acetyl-CoA + CO2 + Reduced flavodoxin (R10866, EC 1.2.8.1). Catalysed by pyruvate-ferredoxin/flavodoxin oxidoreductase: SM39_2036.
4. Enzyme N6-(dihydrolipoyl)lysine <=> Enzyme N6-(lipoyl)lysine. Reaction R07618 (lpdA, SM39_4647), as in step 6 of reaction sequence 4.

Reaction sequence 57 (genes listed for only part of it)
1. D-Glucose 1-phosphate <=> UDP-glucose. UTP + D-Glucose 1-phosphate <=> Diphosphate + UDP-glucose (R00289, EC 2.7.7.9). Catalysed by UTP--glucose-1-phosphate uridylyltransferase: SM39_1015, SM39_1016, SM39_1038, galU (SM39_2182).
2. UDP-glucose <=> Amylose. Reaction R00292. No gene is listed for this step.
3. From the substrate of step 1: D-Glucose 1-phosphate <=> ADP-glucose. ATP + D-Glucose 1-phosphate <=> Diphosphate + ADP-glucose (R00948, EC 2.7.7.27). Catalysed by glucose-1-phosphate adenylyltransferase: glgC (SM39_4102).
4. ADP-glucose <=> Amylose. ADP-glucose + Amylose <=> ADP + Amylose (R02421, EC 2.4.1.21). Catalysed by starch synthase: glgA (SM39_4101).
5. Amylose <=> Starch (R02110, EC 2.4.1.18). Catalysed by 1,4-alpha-glucan branching enzyme: glgB (SM39_4104).

Reaction sequence 58
1. Octanoyl-[acp] <=> [Lipoyl-carrier protein E2]-N6-octanoyl-L-lysine. Octanoyl-[acp] + Lipoyl-carrier protein E2 <=> [Lipoyl-carrier protein E2]-N6-octanoyl-L-lysine + Acyl-carrier protein (R12427, EC 2.3.1.181). Catalysed by lipoyl(octanoyl) transferase: lipB (SM39_0612).

The pathway described above: Metabolic pathways - Serratia marcescens SM39
KEGG pathway smar01100
